One subsystem of AGORA2 Helicobacter pylori Rif1, a genome-scale metabolic model of Helicobacter pylori Rif1, version 2.01: 7 reactions and 7 genes.
Reactions are grouped by the subsystem they have in other AGORA2 strains.

reaction | equation | compartment | EC | gene rule | PMID
ATP synthase (four protons for one ATP), periplasmatic | ADP [cytoplasm] + 4 H+ [periplasm] + phosphate [cytoplasm] -> ATP [cytoplasm] + H2O [cytoplasm] + 3 H+ [cytoplasm] | several | - | - | -
cytochrome-c oxidase (2 protons) | 2 Ferrocytochrome C + 2 H+ + 0.5 O2 -> 2 Ferricytochrome c + H2O | cytoplasm | 1.9.3.1 | C695_RS00765 or C695_RS00760 or C695_RS00755 or C695_RS00750 | -
Cytochrome oxidase, proton pump (Menaquinol), periplasmatic | 4 H+ [cytoplasm] + Menaquinol 8 [cytoplasm] + 0.5 O2 [cytoplasm] -> H2O [cytoplasm] + 4 H+ [periplasm] + Menaquinone 8 [cytoplasm] | several | - | - | -
Fe2 NAD oxidoreductase | 2 Fe2+ + H+ + NAD+ <-> 2 Fe3+ + NADH | cytoplasm | - | C695_RS01250 | -
flavin reductase (NAD) | H+ + NADH + Riboflavin -> NAD+ + Reduced riboflavin | cytoplasm | 1.5.1.36, 1.5.1.41 | C695_RS02980 | -
NADH dehydrogenase (ubiquinone-8 & 3.5 protons), periplasmatic | 4.5 H+ [cytoplasm] + NADH [cytoplasm] + Ubiquinone-8 [cytoplasm] -> 3.5 H+ [periplasm] + NAD+ [cytoplasm] + Ubiquinol-8 [cytoplasm] | several | - | - | -
sn-glycerol 3-phosphate:quinone oxidoreductase | Glycerol 3-phosphate + Chinone <-> Dihydroxyacetone phosphate + Hydroquinone | cytoplasm | - | WP_001004848.1 | -

Genes: C695_RS00765, C695_RS00760, C695_RS00755, C695_RS00750, C695_RS01250, C695_RS02980, WP_001004848.1

Subsystem: Respiration